AGORA 1.03 Campylobacter gracilis RM3268: Purine catabolism
Organism: Campylobacter gracilis RM3268
4 reactions and 3 genes.

- 5-amino-1-(5-phospho-D-ribosyl)imidazole-4-carboxylate + H+ -> 5-amino-1-(5-phospho-D-ribosyl)imidazole + CO2 in the cytosol. 5aizc decarboxylase, encoded by (g.2260.peg.1247 and unknown gene) or g.2260.peg.1247.
- H2O + IMP -> Inosine + phosphate in the cytosol. 5-Nucleotidase (IMP) (EC 3.1.3.5, 3.1.3.99), no gene assigned.
- H2O + Ureidoglycine <-> Ammonium + (-)-Ureidoglycolate in the cytosol. Ureidoglycine aminohydrolase, encoded by g.2260.peg.1629.
- Diphosphate + Xanthosine 5-phosphate <-> 5-Phospho-alpha-D-ribose 1-diphosphate + Xanthine in the cytosol. Xanthine phosphoribosyltransferase, reversible, encoded by g.2260.peg.429.

Genes: g.2260.peg.1247, g.2260.peg.1629, g.2260.peg.429